Pathway: Biosynthesis of cofactors - Paenibacillus tritici (part 2 of 2)
KEGG pathway ptri01240
Organism: Paenibacillus tritici (Prokaryotes > Bacteria > Bacilli > Paenibacillus)
Projected from a reference pathway through KEGG orthologs, so not all of it need apply to this organism.

[Heme biosynthesis, bacteria, glutamyl-tRNA => coproporphyrin III => heme (module M00926, partly present)]
Step 3: 5-Aminolevulinate => Porphobilinogen. Reaction R00036 (hemB), as in step 4 of module M00121.
Step 4: Porphobilinogen => Hydroxymethylbilane. Reaction R00084 (hemC), as in step 5 of module M00121.
Step 5: Hydroxymethylbilane => Uroporphyrinogen III. Reaction R03165 (KDC22_31060, cobA), as in step 6 of module M00121.
Step 6: Uroporphyrinogen III => Coproporphyrinogen III. Reaction R03197 (hemE), as in step 7 of module M00121.
Step 7: Coproporphyrinogen III => Coproporphyrin III. Coproporphyrinogen III + 3 Oxygen <=> Coproporphyrin III + 3 Hydrogen peroxide (R04178, EC 1.3.3.15). Catalysed by protoporphyrinogen/coproporphyrinogen III oxidase: hemG.
Step 8: Coproporphyrin III => Fe-coproporphyrin III. Fe-coproporphyrin III + 2 H+ <=> Coproporphyrin III + Fe2+ (R11329, EC 4.99.1.9). Catalysed by protoporphyrin/coproporphyrin ferrochelatase: hemH, KDC22_11045.
Step 9: Fe-coproporphyrin III => Heme. Fe-coproporphyrin III + 2 Hydrogen peroxide <=> Heme + 2 CO2 + 4 H2O (R11522, EC 1.3.98.5). Catalysed by hydrogen peroxide-dependent heme synthase: KDC22_27480.

[Riboflavin biosynthesis, fungi, GTP => riboflavin/FMN/FAD (module M00911, partly present)]
Step 1: GTP => 2,5-Diamino-6-(5-phospho-D-ribosylamino)pyrimidin-4(3H)-one. Reaction R00425 (KDC22_15435, KDC22_21185), as in step 1 of module M00125.
Step 2: 2,5-Diamino-6-(5-phospho-D-ribosylamino)pyrimidin-4(3H)-one => 2,5-Diamino-6-(5-phospho-D-ribitylamino)pyrimidin-4(3H)-one. 2,5-Diamino-6-(5-phospho-D-ribosylamino)pyrimidin-4(3H)-one + NADH + H+ <=> 2,5-Diamino-6-(5-phospho-D-ribitylamino)pyrimidin-4(3H)-one + NAD+ (R09375, EC 1.1.1.302). Catalysed by 2,5-diamino-6-(ribosylamino)-4(3H)-pyrimidinone 5'-phosphate reductase: KDC22_32820. Alternatively: 2,5-Diamino-6-(5-phospho-D-ribosylamino)pyrimidin-4(3H)-one + NADPH + H+ <=> 2,5-Diamino-6-(5-phospho-D-ribitylamino)pyrimidin-4(3H)-one + NADP+ (R09376, EC 1.1.1.302). Catalysed by 2,5-diamino-6-(ribosylamino)-4(3H)-pyrimidinone 5'-phosphate reductase: KDC22_32820.
Step 3: 2,5-Diamino-6-(5-phospho-D-ribitylamino)pyrimidin-4(3H)-one => 5-Amino-6-(5'-phospho-D-ribitylamino)uracil. Reaction R09377. No gene is listed for this step.
Step 4: 5-Amino-6-(5'-phospho-D-ribitylamino)uracil => 5-Amino-6-(1-D-ribitylamino)uracil. Reaction R07280. No gene is listed for this step.
Step 5: New starting compound: D-Ribulose 5-phosphate => L-3,4-Dihydroxybutan-2-one 4-phosphate. Reaction R07281 (KDC22_21185), as in step 5 of module M00125.
Step 6: 5-Amino-6-(1-D-ribitylamino)uracil + L-3,4-Dihydroxybutan-2-one 4-phosphate => 6,7-Dimethyl-8-(D-ribityl)lumazine. Reaction R04457 (KDC22_21180), as in step 6 of module M00125.
Step 7: 6,7-Dimethyl-8-(D-ribityl)lumazine => Riboflavin. Reaction R00066 (KDC22_21190), as in step 7 of module M00125.
Step 8: Riboflavin => FMN. Reaction R00549 (KDC22_19300), as in step 8 of module M00125.
Step 9: FMN => FAD. Reaction R00161 (KDC22_19300), as in step 9 of module M00125.

[Thiamine biosynthesis, prokaryotes, AIR (+ DXP/tyrosine) => TMP/TPP (module M00127, partly present)]
Step 1: Sulfur-carrier protein => Adenylyl-[sulfur-carrier protein]. Reaction R07459. No gene is listed for this step.
Step 2: Adenylyl-[sulfur-carrier protein] => Thiocarboxy-[sulfur-carrier protein]. [Enzyme]-S-sulfanylcysteine + Adenylyl-[sulfur-carrier protein] + Reduced acceptor <=> AMP + Thiocarboxy-[sulfur-carrier protein] + [Enzyme]-cysteine + Acceptor (R07461, EC 2.8.1.4). Catalysed by tRNA uracil 4-sulfurtransferase: thiI (KDC22_25050).
Step 3: New starting compound: L-Tyrosine => Iminoglycine. L-Tyrosine + S-Adenosyl-L-methionine + Reduced acceptor <=> Iminoglycine + 4-Cresol + 5'-Deoxyadenosine + L-Methionine + Acceptor (R10246, EC 4.1.99.19). Catalysed by 2-iminoacetate synthase: thiH (KDC22_10060).
Step 4: 1-Deoxy-D-xylulose 5-phosphate + Iminoglycine + Thiocarboxy-[sulfur-carrier protein] => 2-[(2R,5Z)-2-Carboxy-4-methylthiazol-5(2H)-ylidene]ethyl phosphate. 1-Deoxy-D-xylulose 5-phosphate + Iminoglycine + Thiocarboxy-[sulfur-carrier protein] <=> 2-[(2R,5Z)-2-Carboxy-4-methylthiazol-5(2H)-ylidene]ethyl phosphate + Sulfur-carrier protein + 2 H2O (R10247, EC 2.8.1.10). Catalysed by thiazole synthase: KDC22_10055.
Step 5: 2-[(2R,5Z)-2-Carboxy-4-methylthiazol-5(2H)-ylidene]ethyl phosphate <=> 2-(2-Carboxy-4-methylthiazol-5-yl)ethyl phosphate (R09977, EC 5.3.99.10). Catalysed by thiazole tautomerase (transcriptional regulator TenI): KDC22_10045.
Step 6: New starting compound: Aminoimidazole ribotide => 4-Amino-2-methyl-5-(phosphooxymethyl)pyrimidine. Aminoimidazole ribotide + S-Adenosyl-L-methionine <=> 4-Amino-2-methyl-5-(phosphooxymethyl)pyrimidine + 5'-Deoxyadenosine + L-Methionine + Formate + CO (R03472, EC 4.1.99.17). Catalysed by phosphomethylpyrimidine synthase: thiC (KDC22_00825).
Step 7: 4-Amino-2-methyl-5-(phosphooxymethyl)pyrimidine => 4-Amino-5-hydroxymethyl-2-methylpyrimidine diphosphate. ATP + 4-Amino-2-methyl-5-(phosphooxymethyl)pyrimidine <=> ADP + 4-Amino-5-hydroxymethyl-2-methylpyrimidine diphosphate (R04509, EC 2.7.4.7). Catalysed by hydroxymethylpyrimidine/phosphomethylpyrimidine kinase: thiD (KDC22_14195).
Step 8: 4-Amino-5-hydroxymethyl-2-methylpyrimidine diphosphate + 2-(2-Carboxy-4-methylthiazol-5-yl)ethyl phosphate => Thiamin monophosphate. 4-Amino-5-hydroxymethyl-2-methylpyrimidine diphosphate + 2-(2-Carboxy-4-methylthiazol-5-yl)ethyl phosphate <=> Thiamin monophosphate + Diphosphate + CO2 (R10712, EC 2.5.1.3). Catalysed by thiamine-phosphate pyrophosphorylase: KDC22_14190.
Step 9: Thiamin monophosphate => Thiamin diphosphate. Reaction R00617. No gene is listed for this step.

[De novo pyrimidine biosynthesis, glutamine (+ PRPP) => UMP (module M00051, partly present)]
Step 1: L-Glutamine => Carbamoyl phosphate. 2 ATP + L-Glutamine + HCO3- + H2O <=> 2 ADP + Orthophosphate + L-Glutamate + Carbamoyl phosphate (R00575, EC 6.3.5.5). Catalysed by carbamoyl-phosphate synthase large subunit: carB (KDC22_24690); carbamoyl-phosphate synthase small subunit: carA (KDC22_24695).
Step 2: Carbamoyl phosphate => N-Carbamoyl-L-aspartate. Carbamoyl phosphate + L-Aspartate <=> Orthophosphate + N-Carbamoyl-L-aspartate (R01397, EC 2.1.3.2). Catalysed by aspartate carbamoyltransferase catalytic subunit: KDC22_24705.
Step 3: N-Carbamoyl-L-aspartate => (S)-Dihydroorotate. (S)-Dihydroorotate + H2O <=> N-Carbamoyl-L-aspartate (R01993, EC 3.5.2.3). Catalysed by dihydroorotase: KDC22_08445, KDC22_24700, KDC22_28935.
Step 4: (S)-Dihydroorotate => Orotate. (S)-Dihydroorotate + Quinone <=> Orotate + Hydroquinone (R01868, EC 1.3.5.2). Catalysed by dihydroorotate dehydrogenase: KDC22_11270. Alternatively: (S)-Dihydroorotate + NAD+ <=> Orotate + H+ + NADH (R01869, EC 1.3.1.14). Catalysed by dihydroorotate dehydrogenase electron transfer subunit: KDC22_18300; dihydroorotate dehydrogenase (NAD+) catalytic subunit: KDC22_18295.
Step 5: Orotate + 5-Phospho-alpha-D-ribose 1-diphosphate => Orotidine 5'-phosphate. Orotidine 5'-phosphate + Diphosphate <=> Orotate + 5-Phospho-alpha-D-ribose 1-diphosphate (R01870, EC 2.4.2.10). Catalysed by orotate phosphoribosyltransferase: KDC22_24680.
Step 6: Orotidine 5'-phosphate => UMP. Orotidine 5'-phosphate <=> UMP + CO2 (R00965, EC 4.1.1.23). Catalysed by orotidine-5'-phosphate decarboxylase: pyrF (KDC22_24685).

[Cobalamin biosynthesis, aerobic, uroporphyrinogen III => precorrin 2 => cobyrinate a,c-diamide (module M00925, partly present)]
Step 1: Uroporphyrinogen III => Precorrin 2. Reaction R03194 (cobA), as in step 1 of module M00924.
Step 2: Precorrin 2 => Precorrin 3A. S-Adenosyl-L-methionine + Precorrin 2 <=> S-Adenosyl-L-homocysteine + Precorrin 3A + H+ (R03948, EC 2.1.1.130). Catalysed by precorrin-2/cobalt-factor-2 C20-methyltransferase: cobI.
Step 3: Precorrin 3A => Precorrin 3B. Reaction R05217. No gene is listed for this step.
Step 4: Precorrin 3B => Precorrin 4. Reaction R05180. No gene is listed for this step.
Step 5: Precorrin 4 => Precorrin 5. S-Adenosyl-L-methionine + Precorrin 4 <=> S-Adenosyl-L-homocysteine + Precorrin 5 (R05181, EC 2.1.1.133). Catalysed by precorrin-4/cobalt-precorrin-4 C11-methyltransferase: cobM.
Step 6: Precorrin 5 => Precorrin 6X. Reaction R05219. No gene is listed for this step.
Step 7: Precorrin 6X => Precorrin 6Y. Precorrin 6Y + NADP+ <=> Precorrin 6X + NADPH + H+ (R05150, EC 1.3.1.54). Catalysed by precorrin-6A/cobalt-precorrin-6A reductase: cobK.
Step 8: Precorrin 6Y => Precorrin 8X. 2 S-Adenosyl-L-methionine + Precorrin 6Y <=> 2 S-Adenosyl-L-homocysteine + Precorrin 8X + CO2 (R05149, EC 2.1.1.132). Catalysed by precorrin-6B C5,15-methyltransferase / cobalt-precorrin-6B C5,C15-methyltransferase: cbiE.
Step 9: Precorrin 8X <=> Hydrogenobyrinate (R05177, EC 5.4.99.61). Catalysed by precorrin-8X/cobalt-precorrin-8 methylmutase: KDC22_08900.
Step 10: Hydrogenobyrinate => Hydrogenobyrinate a,c diamide. Hydrogenobyrinate + 2 L-Glutamine + 2 ATP + 2 H2O <=> Hydrogenobyrinate a,c diamide + 2 Orthophosphate + 2 L-Glutamate + 2 ADP (R05224, EC 6.3.5.9). Catalysed by cobyrinic acid a,c-diamide synthase: KDC22_08930.
Step 11: Hydrogenobyrinate a,c diamide => Cob(II)yrinate a,c diamide. Reaction R05227. No gene is listed for this step.

[Pimeloyl-ACP biosynthesis, BioC-BioH pathway, malonyl-ACP => pimeloyl-ACP (module M00572, partly present)]
Step 1: Malonyl-[acyl-carrier protein] => Malonyl-[acp] methyl ester. Reaction R09543. No gene is listed for this step.
Step 2: Malonyl-[acp] methyl ester => 3-Ketoglutaryl-[acp] methyl ester. Malonyl-[acp] methyl ester + Malonyl-[acyl-carrier protein] <=> 3-Ketoglutaryl-[acp] methyl ester + CO2 + Acyl-carrier protein (R10115, EC 2.3.1.179). Catalysed by 3-oxoacyl-[acyl-carrier-protein] synthase II: KDC22_04955, KDC22_05730, fabF (KDC22_14770), fabF (KDC22_15270).
Step 3: 3-Ketoglutaryl-[acp] methyl ester => 3-Hydroxyglutaryl-[acp] methyl ester. 3-Ketoglutaryl-[acp] methyl ester + NADPH + H+ <=> 3-Hydroxyglutaryl-[acp] methyl ester + NADP+ (R10116, EC 1.1.1.100). Catalysed by 3-oxoacyl-[acyl-carrier protein] reductase: KDC22_04960, fabG (KDC22_15260), fabG (KDC22_19200), KDC22_21265, KDC22_30935.
Step 4: 3-Hydroxyglutaryl-[acp] methyl ester => Enoylglutaryl-[acp] methyl ester. 3-Hydroxyglutaryl-[acp] methyl ester <=> Enoylglutaryl-[acp] methyl ester + H2O (R10117, EC 4.2.1.59). Catalysed by 3-hydroxyacyl-[acyl-carrier-protein] dehydratase: fabZ (KDC22_04965), fabZ (KDC22_22315), fabZ (KDC22_30645).
Step 5: Enoylglutaryl-[acp] methyl ester => Glutaryl-[acp] methyl ester. Reaction R10118. No gene is listed for this step.
Step 6: Glutaryl-[acp] methyl ester => 3-Ketopimeloyl-[acp] methyl ester. Glutaryl-[acp] methyl ester + Malonyl-[acyl-carrier protein] <=> 3-Ketopimeloyl-[acp] methyl ester + CO2 + Acyl-carrier protein (R10119, EC 2.3.1.179). Catalysed by 3-oxoacyl-[acyl-carrier-protein] synthase II: KDC22_04955, KDC22_05730, fabF.
Step 7: 3-Ketopimeloyl-[acp] methyl ester => 3-Hydroxypimeloyl-[acp] methyl ester. 3-Ketopimeloyl-[acp] methyl ester + NADPH + H+ <=> 3-Hydroxypimeloyl-[acp] methyl ester + NADP+ (R10120, EC 1.1.1.100). Catalysed by 3-oxoacyl-[acyl-carrier protein] reductase: KDC22_04960, fabG, KDC22_21265, KDC22_30935.
Step 8: 3-Hydroxypimeloyl-[acp] methyl ester => Enoylpimeloyl-[acp] methyl ester. 3-Hydroxypimeloyl-[acp] methyl ester <=> Enoylpimeloyl-[acp] methyl ester + H2O (R10121, EC 4.2.1.59). Catalysed by 3-hydroxyacyl-[acyl-carrier-protein] dehydratase: fabZ.
Step 9: Enoylpimeloyl-[acp] methyl ester => Pimeloyl-[acyl-carrier protein] methyl ester. Reaction R10122. No gene is listed for this step.
Step 10: Pimeloyl-[acyl-carrier protein] methyl ester => Pimeloyl-[acyl-carrier protein]. Reaction R09725. No gene is listed for this step.

[Menaquinone biosynthesis, futalosine pathway (module M00930, partly present)]
Step 1: Chorismate => 3-[(1-Carboxyvinyl)oxy]benzoate. Chorismate <=> 3-[(1-Carboxyvinyl)oxy]benzoate + H2O (R10666, EC 4.2.1.151). Catalysed by chorismate dehydratase: KDC22_20910.
Step 2: 3-[(1-Carboxyvinyl)oxy]benzoate => 6-Amino-6-deoxyfutalosine. S-Adenosyl-L-methionine + 3-[(1-Carboxyvinyl)oxy]benzoate + H2O <=> 6-Amino-6-deoxyfutalosine + L-Methionine + HCO3- (R10667, EC 2.5.1.120). Catalysed by aminodeoxyfutalosine synthase: mqnE (KDC22_27580).
Step 3: 6-Amino-6-deoxyfutalosine => Futalosine. Reaction R10695. No gene is listed for this step.
Step 4: Futalosine => Dehypoxanthine futalosine. Futalosine + H2O <=> Dehypoxanthine futalosine + Hypoxanthine (R08587, EC 3.2.2.26). Catalysed by futalosine hydrolase: KDC22_31390.
Step 5: Dehypoxanthine futalosine => Cyclic dehypoxanthine futalosine. Dehypoxanthine futalosine + S-Adenosyl-L-methionine <=> Cyclic dehypoxanthine futalosine + 5'-Deoxyadenosine + L-Methionine (R08588, EC 1.21.98.1). Catalysed by cyclic dehypoxanthinyl futalosine synthase: mqnC (KDC22_08960).
Step 6: Cyclic dehypoxanthine futalosine => 1,4-Dihydroxy-6-naphthoate. Cyclic dehypoxanthine futalosine <=> 1,4-Dihydroxy-6-naphthoate + Glycerone (R08589, EC 4.1.99.29). Catalysed by 5,8-dihydroxy-2-naphthoate synthase: KDC22_31395.

[Further reactions]
1,4-Dihydroxy-2-naphthoate + all-trans-Polyprenyl diphosphate => Demethylmenaquinol. all-trans-Polyprenyl diphosphate + 1,4-Dihydroxy-2-naphthoate <=> Demethylmenaquinol + Diphosphate + CO2 (R10757, EC 2.5.1.74). Catalysed by 1,4-dihydroxy-2-naphthoate polyprenyltransferase: KDC22_31205.
Demethylmenaquinol => Menaquinol. Demethylmenaquinol + S-Adenosyl-L-methionine <=> Menaquinol + S-Adenosyl-L-homocysteine (R09736, EC 2.1.1.163). Catalysed by demethylmenaquinone methyltransferase / 2-methoxy-6-polyprenyl-1,4-benzoquinol methylase: KDC22_20925.
4-Hydroxybenzoate + all-trans-Polyprenyl diphosphate => 4-Hydroxy-3-polyprenylbenzoate. all-trans-Polyprenyl diphosphate + 4-Hydroxybenzoate <=> 4-Hydroxy-3-polyprenylbenzoate + Diphosphate (R05000, EC 2.5.1.39). Catalysed by 4-hydroxybenzoate polyprenyltransferase: ubiA (KDC22_02510), ubiA (KDC22_20920).
4-Hydroxy-3-polyprenylbenzoate => 2-Polyprenylphenol. 2-Polyprenylphenol + CO2 <=> 4-Hydroxy-3-polyprenylbenzoate (R04985, EC 4.1.1.98). Catalysed by 4-hydroxy-3-polyprenylbenzoate decarboxylase: KDC22_10375; flavin prenyltransferase: KDC22_20915.
2-Methoxy-6-all-trans-polyprenyl-1,4-benzoquinol => 5-Methoxy-2-methyl-3-(all-trans-polyprenyl)benzene-1,4-diol. S-Adenosyl-L-methionine + 2-Methoxy-6-all-trans-polyprenyl-1,4-benzoquinol <=> S-Adenosyl-L-homocysteine + 5-Methoxy-2-methyl-3-(all-trans-polyprenyl)benzene-1,4-diol (R09737, EC 2.1.1.201). Catalysed by demethylmenaquinone methyltransferase / 2-methoxy-6-polyprenyl-1,4-benzoquinol methylase: KDC22_20925.
D-Fructose 6-phosphate => D-Mannose 6-phosphate. D-Mannose 6-phosphate <=> D-Fructose 6-phosphate (R00772, EC 5.3.1.8). Catalysed by mannose-6-phosphate isomerase: KDC22_06470.
D-Glucose 1-phosphate => UDP-glucose. UTP + D-Glucose 1-phosphate <=> Diphosphate + UDP-glucose (R00289, EC 2.7.7.9). Catalysed by UTP--glucose-1-phosphate uridylyltransferase: galU (KDC22_04835), galU (KDC22_30125).
UDP-glucose => UDP-glucuronate. UDP-glucose + H2O + 2 NAD+ <=> UDP-glucuronate + 2 NADH + 2 H+ (R00286, EC 1.1.1.22). Catalysed by UDPglucose 6-dehydrogenase: KDC22_04890.
beta-D-Glucuronoside => D-Glucuronate. H2O + beta-D-Glucuronoside <=> D-Glucuronate + Alcohol (R01478, EC 3.2.1.31). Catalysed by beta-glucuronidase: uidA (KDC22_12280).
2-Oxo-3-hydroxy-4-phosphobutanoate <=> O-Phospho-4-hydroxy-L-threonine. O-Phospho-4-hydroxy-L-threonine + 2-Oxoglutarate <=> 2-Oxo-3-hydroxy-4-phosphobutanoate + L-Glutamate (R05085, EC 2.6.1.52). Catalysed by phosphoserine aminotransferase: serC (KDC22_09075).
Thiamin monophosphate => Thiamine. Thiamin monophosphate + H2O <=> Thiamine + Orthophosphate (R02135, EC 3.1.3.1). Catalysed by alkaline phosphatase: KDC22_30000.
Thiamine => Thiamin diphosphate. ATP + Thiamine <=> AMP + Thiamin diphosphate (R00619, EC 2.7.6.2). Catalysed by thiamine pyrophosphokinase: KDC22_18480.
3-Aminopropanal => beta-Alanine. 3-Aminopropanal + NAD+ + H2O <=> beta-Alanine + NADH + H+ (R00904, EC 1.2.1.3). Catalysed by aldehyde dehydrogenase (NAD+): KDC22_31495.
Dihydrolipoylprotein => Enzyme N6-(dihydrolipoyl)lysine. Dihydrolipoylprotein + Lipoyl-carrier protein E2 <=> Glycine cleavage system H + Enzyme N6-(dihydrolipoyl)lysine (R12432, EC 2.3.1.204). Catalysed by lipoyl-[GcvH]:protein N-lipoyltransferase: KDC22_02790.
D-Ribose 5-phosphate + D-Glyceraldehyde 3-phosphate + L-Glutamine => Pyridoxal phosphate. D-Ribose 5-phosphate + D-Glyceraldehyde 3-phosphate + L-Glutamine <=> Pyridoxal phosphate + L-Glutamate + 3 H2O + Orthophosphate (R10089, EC 4.3.3.6). Catalysed by pyridoxal 5'-phosphate synthase pdxS subunit: pdxS (KDC22_00405); pyridoxal 5'-phosphate synthase pdxT subunit: pdxT (KDC22_00410).
4-Amino-4-deoxychorismate => 4-Aminobenzoate. 4-Amino-4-deoxychorismate <=> 4-Aminobenzoate + Pyruvate (R05553, EC 4.1.3.38). Catalysed by 4-amino-4-deoxychorismate lyase: KDC22_00340.
Phylloquinone => Phylloquinol. Phylloquinone + NADH + H+ <=> Phylloquinol + NAD+ (R03816, EC 1.6.5.2). Catalysed by NAD(P)H dehydrogenase (quinone): KDC22_31885; NAD(P)H dehydrogenase (quinone): KDC22_15745, KDC22_31880.
Heme => Heme O. Heme + H2O + trans,trans-Farnesyl diphosphate <=> Heme O + Diphosphate (R07411, EC 2.5.1.141). Catalysed by heme o synthase: cyoE (KDC22_27685).
Heme O => Heme A. Heme O + H2O + 2 Acceptor <=> Heme A + 2 Reduced acceptor (R07412, EC 1.17.99.9). Catalysed by heme a synthase: KDC22_27625.
GTP => 7,8-Dihydroneopterin 3'-triphosphate. GTP + H2O <=> 7,8-Dihydroneopterin 3'-triphosphate + Formate (R00424, EC 3.5.4.16). Catalysed by GTP cyclohydrolase IA: folE.
7,8-Dihydroneopterin 3'-triphosphate => 6-Pyruvoyltetrahydropterin. 7,8-Dihydroneopterin 3'-triphosphate <=> 6-Pyruvoyltetrahydropterin + Triphosphate (R04286, EC 4.2.3.12). Catalysed by 6-pyruvoyltetrahydropterin/6-carboxytetrahydropterin synthase: KDC22_17995.
4-Methyl-5-(2-phosphooxyethyl)thiazole + 4-Amino-5-hydroxymethyl-2-methylpyrimidine diphosphate => Thiamin monophosphate. 4-Amino-5-hydroxymethyl-2-methylpyrimidine diphosphate + 4-Methyl-5-(2-phosphooxyethyl)thiazole <=> Diphosphate + Thiamin monophosphate (R03223, EC 2.5.1.3). Catalysed by thiamine-phosphate pyrophosphorylase: KDC22_14190.
Menaquinone => Menaquinol. Menaquinone + H+ + NADH <=> Menaquinol + NAD+ (R02964, EC 1.6.5.2). Catalysed by NAD(P)H dehydrogenase (quinone): KDC22_31885; NAD(P)H dehydrogenase (quinone): KDC22_15745, KDC22_31880.
NAD+ => NADP+. ATP + NAD+ <=> ADP + NADP+ (R00104, EC 2.7.1.23). Catalysed by NAD+ kinase: KDC22_27750.
Dihydrofolate <=> Folate. Dihydrofolate + NAD+ <=> Folate + NADH + H+ (R02235, EC 1.5.1.3). Catalysed by dihydrofolate reductase: KDC22_18435.
Folate => Tetrahydrofolate. Tetrahydrofolate + 2 NAD+ <=> Folate + 2 NADH + 2 H+ (R00937, EC 1.5.1.3). Catalysed by dihydrofolate reductase: KDC22_18435.
Tetrahydrofolate <=> THF-L-glutamate. ATP + Tetrahydrofolate + L-Glutamate <=> ADP + Orthophosphate + THF-L-glutamate (R00942, EC 6.3.2.17). Catalysed by dihydrofolate synthase / folylpolyglutamate synthase: KDC22_26270.
Folate => Tetrahydrofolate. Tetrahydrofolate + 2 NADP+ <=> Folate + 2 NADPH + 2 H+ (R00940, EC 1.5.1.3). Catalysed by dihydrofolate reductase: KDC22_18435.
Dihydrofolate <=> Folate. Dihydrofolate + NADP+ <=> Folate + NADPH + H+ (R02236, EC 1.5.1.3). Catalysed by dihydrofolate reductase: KDC22_18435.
4-Amino-5-hydroxymethyl-2-methylpyrimidine => 4-Amino-2-methyl-5-(phosphooxymethyl)pyrimidine. ATP + 4-Amino-5-hydroxymethyl-2-methylpyrimidine <=> ADP + 4-Amino-2-methyl-5-(phosphooxymethyl)pyrimidine (R03471, EC 2.7.1.49). Catalysed by hydroxymethylpyrimidine/phosphomethylpyrimidine kinase: thiD.
5-(2-Hydroxyethyl)-4-methylthiazole => 4-Methyl-5-(2-phosphooxyethyl)thiazole. ATP + 5-(2-Hydroxyethyl)-4-methylthiazole <=> ADP + 4-Methyl-5-(2-phosphooxyethyl)thiazole (R04448, EC 2.7.1.50). Catalysed by hydroxyethylthiazole kinase: thiM (KDC22_14200).
Enzyme N6-(dihydrolipoyl)lysine <=> Enzyme N6-(lipoyl)lysine. Enzyme N6-(dihydrolipoyl)lysine + NAD+ <=> Enzyme N6-(lipoyl)lysine + NADH + H+ (R07618, EC 1.8.1.4). Catalysed by dihydrolipoyl dehydrogenase: lpdA (KDC22_18450), lpdA (KDC22_21540), lpdA (KDC22_24205).
Pyridoxal <=> Pyridoxal phosphate. ATP + Pyridoxal <=> ADP + Pyridoxal phosphate (R00174, EC 2.7.1.35). Catalysed by pyridoxine kinase: thiD (KDC22_12700).
L-Methionine => S-Adenosyl-L-methionine. Orthophosphate + Diphosphate + S-Adenosyl-L-methionine <=> ATP + L-Methionine + H2O (R00177, EC 2.5.1.6). Catalysed by S-adenosylmethionine synthetase: metK (KDC22_30590).
Nicotinate => Nicotinate D-ribonucleotide. Nicotinate D-ribonucleotide + Diphosphate + ADP + Orthophosphate <=> Nicotinate + 5-Phospho-alpha-D-ribose 1-diphosphate + ATP + H2O + H+ (R01724, EC 6.3.4.21). Catalysed by nicotinate phosphoribosyltransferase: KDC22_18870.
Cob(I)alamin => Cobamide coenzyme. ATP + Cob(I)alamin <=> Triphosphate + Cobamide coenzyme (R01492, EC 2.5.1.17). Catalysed by cob(I)alamin adenosyltransferase: KDC22_08815.
Pyridoxine <=> Pyridoxine phosphate. ATP + Pyridoxine <=> ADP + Pyridoxine phosphate (R01909, EC 2.7.1.35). Catalysed by pyridoxine kinase: thiD.
L-Cysteine => [Enzyme]-S-sulfanylcysteine. [Enzyme]-cysteine + L-Cysteine <=> [Enzyme]-S-sulfanylcysteine + L-Alanine (R07460, EC 2.8.1.7). Catalysed by cysteine desulfurase: KDC22_25055, KDC22_25550.
Octanoic acid => [Lipoyl-carrier protein E2]-N6-octanoyl-L-lysine. ATP + Octanoic acid + Lipoyl-carrier protein E2 <=> [Lipoyl-carrier protein E2]-N6-octanoyl-L-lysine + AMP + Diphosphate (R12429, EC 6.3.1.20). Catalysed by lipoate---protein ligase: KDC22_06215.
7,8-Dihydrobiopterin => Tetrahydrobiopterin. Tetrahydrobiopterin + NADP+ <=> 7,8-Dihydrobiopterin + NADPH + H+ (R11765, EC 1.5.1.3). Catalysed by dihydrofolate reductase: KDC22_18435.
THF-polyglutamate <=> THF-polyglutamate. ATP + THF-polyglutamate(n) + L-Glutamate <=> ADP + Orthophosphate + THF-polyglutamate(n+1) (R04241, EC 6.3.2.17). Catalysed by dihydrofolate synthase / folylpolyglutamate synthase: KDC22_26270.

[Modules complete in this genome]
Riboflavin biosynthesis, plants and bacteria, GTP => riboflavin/FMN/FAD (M00125)
Tetrahydrofolate biosynthesis, GTP => THF (M00126)
Adenine ribonucleotide biosynthesis, IMP => ADP,ATP (M00049)
Pyrimidine ribonucleotide biosynthesis, UMP => UDP/UTP,CDP/CTP (M00052)
C1-unit interconversion, prokaryotes (M00140)
NAD biosynthesis, aspartate => quinolinate => NAD (M00115)
Pantothenate biosynthesis, valine/L-aspartate => pantothenate (M00119)
Coenzyme A biosynthesis, pantothenate => CoA (M00120)
Cobalamin biosynthesis, cobyrinate a,c-diamide => cobalamin (M00122)
Lipoic acid biosynthesis, plants and bacteria, octanoyl-ACP => dihydrolipoyl-E2/H (M00881)
Molybdenum cofactor biosynthesis, GTP => molybdenum cofactor (M00880)
Pyridoxal phosphate biosynthesis, R5P + glyceraldehyde-3P + glutamine => pyridoxal-P (M00916)
